ADP-L-glycero-beta-D-manno-heptose biosynthesis in an organism or community that the file does not name
Subsystem of output_orthofinder_from_UTI89 (PaulineGHG/aucomana), a genome-scale metabolic model of an organism or community that the file does not name. It holds 3 reactions and 3 genes.

1. phosphoheptose isomerase (RXN0-4301)
   D-sedoheptulose 7-phosphate -> D-glycero-D-manno-heptose 7-phosphate  (cytosol)
   Genes: ECIAI1_0262

2. ADP-heptose synthase (RXN0-4342)
   H+ + D-glycero-β-D-manno-heptose 1-phosphate + ATP -> ADP-D-glycero-β-D-manno-heptose + diphosphate  (cytosol)
   Genes: ECIAI1_3199

3. ADP-L-glycero-D-mannoheptose-6-epimerase (5.1.3.20-RXN)
   ADP-D-glycero-β-D-manno-heptose -> ADP-L-glycero-β-D-manno-heptose  (cytosol)
   Genes: ECIAI1_3791

Genes: ECIAI1_3791, ECIAI1_0262, ECIAI1_3199